Path2Models BMID000000142693: Ascorbate and aldarate metabolism
Organism: Staphylococcus aureus subsp. aureus LGA251
1 reaction and 3 genes.
The model assigns no subsystems; reactions are grouped by the KEGG pathway of their KEGG reaction, so a group may be only a fragment of its pathway. Arrows are two-way because the pipeline did not curate directions.

- ascorbate + Protein N(pi)-phospho-L-histidine <=> Protein histidine + L-ascorbate-6-phosphate in the intracellular. R07671 (EC 2.7.1.69), encoded by SARLGA251_02900 or SARLGA251_02910 or SARLGA251_02920.